Cardiolipin Biosynthesis CL(i-12:0/i-13:0/18:0/i-20:0) (SMP0557301)

Organism: Bos taurus
Category: Metabolite Pathway / Metabolic
Propagated by homology from SMP0381920

Reactions among these elements
1. Dihydroxyacetone phosphate + NADH => Glycerol 3-phosphate + NAD; catalysed by Glycerol-3-phosphate dehydrogenase [NAD(+)], cytoplasmic (GPD1)
2. Isododecanoyl-CoA + Glycerol 3-phosphate => Coenzyme A + LysoPA(i-12:0/0:0); catalysed by Glycerol-3-phosphate acyltransferase
3. LysoPA(i-12:0/0:0) + Isotridecanoyl-CoA => PA(i-12:0/i-13:0) + Coenzyme A; catalysed by 1-Acyl-sn-glycerol-3-phosphate acyltransferase epsilon
4. Cytidine triphosphate + PA(i-12:0/i-13:0) => Pyrophosphate + CDP-DG(i-12:0/i-13:0); catalysed by Phosphatidate cytidylyltransferase 2
5. CDP-DG(i-12:0/i-13:0) + Glycerol 3-phosphate => PGP(i-12:0/i-13:0) + Cytidine monophosphate; catalysed by CDP-diacylglycerol--glycerol-3-phosphate 3-phosphatidyltransferase, mitochondrial

Proteins
Glycerol-3-phosphate dehydrogenase [NAD(+)], cytoplasmic (GPD1, Q5EA88); Glycerol-3-phosphate dehydrogenase [NAD(+)], cytoplasmic (GPD1, Q2HJE6); Phosphatidate cytidylyltransferase 2 (CDS2, A0JNC1); CDP-diacylglycerol--glycerol-3-phosphate 3-phosphatidyltransferase, mitochondrial (PGS1, Q2KJ28); Glycerol-3-phosphate acyltransferase; 1-Acyl-sn-glycerol-3-phosphate acyltransferase epsilon; Phosphatidylglycerophosphatase and protein-tyrosine phosphatase 1; Cardiolipin synthase

Genes in the diagram
GPAM, AGPAT4, PTPMT1, CRLS1

Metabolites
CDP-DG(i-12:0/i-13:0); Coenzyme A; Cytidine monophosphate; Cytidine triphosphate; Dihydroxyacetone phosphate; Glycerol 3-phosphate; Hydrogen Ion; Isododecanoyl-CoA; Isotridecanoyl-CoA; LysoPA(i-12:0/0:0); NAD; NADH; PA(i-12:0/i-13:0); PG(16:0/16:0); PGP(i-12:0/i-13:0); Phosphate; Pyrophosphate; Water

Description
Cardiolipin (CL) is an important component of the inner mitochondrial membrane where it constitutes about 20% of the total lipid composition. It is essential for the optimal function of numerous enzymes that are involved in mitochondrial energy metabolism (Wikipedia). Cardiolipin biosynthesis occurs mainly in the mitochondria, but there also exists an alternative synthesis route for CDP-diacylglycerol that takes place in the endoplasmic reticulum. This second route may supplement this pathway. All membrane-localized enzymes are coloured dark green in the image. First, dihydroxyacetone phosphate (or glycerone phosphate) from glycolysis is used by the cytosolic enzyme glycerol-3-phosphate dehydrogenase [NAD(+)] to synthesize sn-glycerol 3-phosphate. Second, the mitochondrial outer membrane enzyme glycerol-3-phosphate acyltransferase esterifies an acyl-group to the sn-1 position of sn-glycerol 3-phosphate to form 1-acyl-sn-glycerol 3-phosphate (lysophosphatidic acid or LPA). Third, the enzyme 1-acyl-sn-glycerol-3-phosphate acyltransferase converts LPA into phosphatidic acid (PA or 1,2-diacyl-sn-glycerol 3-phosphate) by esterifying an acyl-group to the sn-2 position of the glycerol backbone. PA is then transferred to the inner mitochondrial membrane to continue cardiolipin synthesis. Fourth, magnesium-dependent phosphatidate cytidylyltransferase catalyzes the conversion of PA into CDP-diacylglycerol. Fifth, CDP-diacylglycerol--glycerol-3-phosphate 3-phosphatidyltransferase synthesizes phosphatidylglycerophosphate (PGP). Sixth, phosphatidylglycerophosphatase and protein-tyrosine phosphatase dephosphorylates PGP to form phosphatidylglycerol (PG). Last, cardiolipin synthase catalyzes the synthesis of cardiolipin by transferring a phosphatidyl group from a second CDP-diacylglycerol to PG. It requires a divalent metal cation cofactor.

References
PMID 16305752, PMID 16276094, PMID 19393038